AGORA2 Streptococcus mutans TCI 219: Cell wall biosynthesis
Organism: Streptococcus mutans TCI 219
60 reactions and 32 genes.

1. R07384 (CDPEAS)
   CMP + 2 H+ + Plasmenylethanolamine <-> 1-Alkenyl-2-acylglycerol + CDP-ethanolamine(1-)  (cytosol)
   Genes: KA5_RS0101930 or mraY [WP_002278857.1]

2. CDP-glycerol polyglycerophosphate glycerophosphotransferase (CDPGLYCGPT)
   N-Acetyl-beta-D-mannosaminyl-1,4-N-acetyl-D- glucosaminyldiphosphoundecaprenol + 45 CDPglycerol <-> 45 CMP + 45 H+ + Prenol-45n teichoic acid  (cytosol)

3. D-alanine-polyphosphoribitol ligase (ALAPGPL)
   45 D-alanine + 45 ATP + Prenol-45n teichoic acid -> 45 AMP + 45 H2O + 45 Diphosphate + Prenol-45n teichoic acid-alanine substituted  (cytosol)
   Genes: KA5_RS0107260 and KA5_RS0107275 and (dltC [WP_002262584.1] or KA5_RS0107265) and KA5_RS0107270

4. Teichoic acid D-alanine substituted export (TECAAE)
   Peptidoglycan polymer (n-1 subunits) + Prenol-45n teichoic acid-alanine substituted <-> glycerol teichoic acid (n=45), linked, D-ala substituted + Undecaprenyl phosphate  (cytosol)

5. UDP-N-acetylglucosamine:undecaprenylphosphate N-acetylglucosamine -1-phosphate transferase (ACGAMT), EC 2.7.8.33
   UDP-N-acetyl-alpha-D-glucosamine(2-) + Undecaprenyl phosphate -> UMP + Undecaprenyl diphospho N-acetyl-glucosamine  (cytosol)
   Genes: KA5_RS0100970

6. Minor teichoic acid synthesis (n=30) (TECA4S)
   H2O + 30 UDP-N-acetyl-D-galactosamine(2-) + 30 UDPglucose <-> minor teichoic acid (acetylgalactosamine glucose phosphate, n=30) + 30 UDP + 30 UMP  (cytosol)

7. phospho-N-acetylmuramoyl-pentapeptide-transferase (gamma-glutamate) (PAPPT2), EC 2.7.8.13
   UDP-N-acetylmuramoyl-L-alanyl-gamma-D-glutamyl-L-lysyl-D-alanyl-D-alanine + Undecaprenyl phosphate -> Undecaprenyl-diphospho-N-acetylmuramoyl-L-alanyl-gamma-D-glutamyl-L-lysyl-D-alanyl-D-alanine + UMP  (cytosol)
   Genes: mraY [WP_002278857.1] or KA5_RS0101930

8. UDP-N-acetylglucosamine-N-acetylmuramyl-(pentapeptide)pyrophosphoryl-undecaprenol N-acetylglucosamine transferase (UAGPT2), EC 2.4.1.227
   Undecaprenyl-diphospho-N-acetylmuramoyl-L-alanyl-gamma-D-glutamyl-L-lysyl-D-alanyl-D-alanine + UDP-N-acetyl-alpha-D-glucosamine(2-) -> H+ + Undecaprenyl-diphospho-N-acetylmuramoyl-(N-acetylglucosamine)-L-alanyl-gamma-D-glutamyl-L-lysyl-D-alanyl-D-alanine + UDP  (cytosol)
   Genes: KA5_RS0102370 or I6L88_RS06330 [WP_002262066.1]

9. glutamine synthetase (uaaGgla) (GLNSP2), EC 6.3.1.2
   ATP + Ammonium + Undecaprenyl-diphospho-N-acetylmuramoyl-(N-acetylglucosamine)-L-alanyl-gamma-D-glutamyl-L-lysyl-D-alanyl-D-alanine -> ADP + H+ + phosphate + Undecaprenyl-diphospho-N-acetylmuramoyl-(N-acetylglucosamine)-L-alanyl-D-isoglutaminyl-L-lysyl-D-alanyl-D-alanine  (cytosol)
   Genes: KA5_RS0101520

10. phospho-N-acetylmuramoyl-pentapeptide-transferase (meso-2,6-diaminopimelate) (PAPPT3), EC 2.7.8.13
   Undecaprenyl phosphate + UDP-N-acetylmuramoyl-L-alanyl-D-glutamyl-meso-2,6-diaminopimeloyl-D-alanyl-D-alanine -> Undecaprenyl-diphospho-N-acetylmuramoyl-L-alanyl-D-glutamyl-meso-2,6-diaminopimeloyl-D-alanyl-D-alanine + UMP  (cytosol)
   Genes: KA5_RS0101930 or mraY [WP_002278857.1]

11. UDP-N-acetylglucosamine-N-acetylmuramyl-(pentapeptide)pyrophosphoryl-undecaprenol N-acetylglucosamine transferase (UAGPT3), EC 2.4.1.227
   UDP-N-acetyl-alpha-D-glucosamine(2-) + Undecaprenyl-diphospho-N-acetylmuramoyl-L-alanyl-D-glutamyl-meso-2,6-diaminopimeloyl-D-alanyl-D-alanine -> H+ + Undecaprenyl-diphospho-N-acetylmuramoyl-(N-acetylglucosamine)-L-ala-D-glu-meso-2,6-diaminopimeloyl-D-ala-D-ala + UDP  (cytosol)
   Genes: KA5_RS0102370 or I6L88_RS06330 [WP_002262066.1]

12. glutamine synthetase (uaagmda) (GLNSP3), EC 6.3.1.2
   ATP + Ammonium + Undecaprenyl-diphospho-N-acetylmuramoyl-(N-acetylglucosamine)-L-ala-D-glu-meso-2,6-diaminopimeloyl-D-ala-D-ala -> ADP + H+ + phosphate + Undecaprenyl-diphospho-N-acetylmuramoyl-(N-acetylglucosamine)-L-alanyl-D-glutaminyl-meso-2,6-diaminopimeloyl-D-alanyl-D-alanine  (cytosol)
   Genes: KA5_RS0101520

13. Peptidoglycan subunit synthesis (PEPGLY)
   Peptidoglycan polymer (n-1 subunits) + H+ + Undecaprenyl-diphospho-N-acetylmuramoyl-(N-acetylglucosamine)-L-ala-D-glu-meso-2,6-diaminopimeloyl-D-ala-D-ala -> Peptidoglycan polymer (n subunits) + CO2 + Undecaprenyl diphosphate  (cytosol)
   Genes: KA5_RS0101985 or KA5_RS0108470 or KA5_RS0108280

14. undecaprenyl-diphosphatase (UDCPDP), EC 3.6.1.27
   H2O + Undecaprenyl diphosphate -> H+ + phosphate + Undecaprenyl phosphate  (cytosol)
   Genes: KA5_RS0100960 or WP_002262750.1

15. Teichoic acid glucose substituted export (TECAGE)
   Peptidoglycan polymer (n-1 subunits) + Prenol-45n teichoic acid-glucose substituted <-> glycerol teichoic acid (n=45), linked, glucose substituted + Undecaprenyl phosphate  (cytosol)

16. Teichoic acid unsubstituted export (TECAUE)
   Peptidoglycan polymer (n-1 subunits) + Prenol-45n teichoic acid <-> glycerol teichoic acid (n=45), linked, unsubstituted + Undecaprenyl phosphate  (cytosol)

17. Polyglycerol-phosphate alpha-glucosyltransferase (PGPGT)
   Prenol-45n teichoic acid + 45 UDPglucose <-> 45 H+ + Prenol-45n teichoic acid-glucose substituted + 45 UDP  (cytosol)

18. Ethanolamine ammonia-lyase (ETHAAL), EC 4.3.1.7
   Ethanolamine -> Acetaldehyde + Ammonium  (cytosol)
   Genes: WP_032506776.1 or KA5_RS0100255

19. glucosamine-1-phosphate N-acetyltransferase (G1PACT), EC 2.3.1.157
   Acetyl-CoA + D-Glucosamine 1-phosphate -> N-Acetyl-D-glucosamine 1-phosphate + CoA + H+  (cytosol)
   Genes: KA5_RS0107010 and KA5_RS0107010

20. glutamine synthetase (uaaAgld) (GLNSP1), EC 6.3.1.2
   ATP + Ammonium + Undecaprenyl-diphospho-N-acetylmuramoyl-(N-acetylglucosamine)-L-alanyl-D-glutamyl-L-lysyl-D-alanyl-D-alanine -> ADP + H+ + phosphate + Undecaprenyl-diphospho-N-acetylmuramoyl-(N-acetylglucosamine)-L-alanyl-D-glutaminyl-L-lysyl-D-alanyl-D-alanine  (cytosol)
   Genes: KA5_RS0101520

21. Hexadecanoyl(palmitoyl)-glycerol-3-phosphate O-acyltransferase (HDG3PACT)
   Glycerol 3-phosphate + fa6coa,Iso-C16:0 CoA Isohexadecanoyl-CoA <-> 1-hexadecanoyl-sn-glycerol 3-phosphate + CoA  (cytosol)
   Genes: WP_002263268.1 or (KA5_RS0105310 and KA5_RS0100150)

22. isoheptadecanoyl-UDP-glucosyltransferase (monoglucosyl) (IHDUDPMG)
   1,2-Diisoheptadecanoyl-sn-glycerol + UDPglucose <-> H+ + Monoglucosyl-1,2 diisoheptadecanoylglycerol + UDP  (cytosol)

23. isoheptadecanoyl-UDP-glucosyltransferase (diglucosyl) (IHDUDPG)
   Monoglucosyl-1,2 diisoheptadecanoylglycerol + UDPglucose <-> Diglucosyl-1,2 diisoheptadecanoylglycerol + H+ + UDP  (cytosol)

24. isoheptadecanoyl-lipoteichoic acid synthesis (n=24), linked, unsubstituted (TECA1SI17), EC 2.7.8.12
   24 CDPglycerol + Diglucosyl-1,2 diisoheptadecanoylglycerol <-> 24 CMP + 24 H+ + Isoheptadecanoyllipoteichoic acid (n=24), linked, unsubstituted  (cytosol)

25. Isoheptadecanoyl-lipoteichoic acid synthesis n=24 linked glucose substituted (TECA2SI17)
   Isoheptadecanoyllipoteichoic acid (n=24), linked, unsubstituted + 24 UDPglucose <-> 24 H+ + Isoheptadecanoyllipoteichoic acid (n=24), linked, glucose substituted + 24 UDP  (cytosol)

26. Isoheptadecanoyl-lipoteichoic acid synthesis n=24 unlinked D-alanine substituted (TECA3SI17)
   24 D-alanine + 24 ATP + Isoheptadecanoyllipoteichoic acid (n=24), linked, unsubstituted -> 24 AMP + 24 H2O + Isoheptadecanoyllipoteichoic acid (n=24), linked, D-alanine substituted + 24 Diphosphate  (cytosol)
   Genes: KA5_RS0107260

27. isoheptadecanoyl-lipoteichoic acid synthesis (n=24), linked, N-acetylglucosamine substituted (TECA5SI17), EC 2.7.8.-
   Isoheptadecanoyllipoteichoic acid (n=24), linked, unsubstituted + 24 UDP-N-acetyl-alpha-D-glucosamine(2-) <-> 24 H+ + Isoheptadecanoyllipoteichoic acid (n=24), linked, N-acetyl-D-glucosamine + 24 UDP  (cytosol)
   Genes: KA5_RS0100970

28. phosphoglucosamine mutase (PGAMT), EC 5.4.2.10
   D-Glucosamine 1-phosphate <-> D-Glucosamine 6-phosphate  (cytosol)

29. Stearoyl-glycerol-3-phosphate O-acyltransferase (SGAT)
   Glycerol 3-phosphate + Stearoyl-CoA (n-C18:0CoA) -> 1-octadecanoyl-sn-glycerol 3-phosphate + CoA  (cytosol)
   Genes: WP_002263268.1 or (KA5_RS0105310 and KA5_RS0100150)

30. Stearoyl-UDP-glucosyltransferase monoglucosyl (SUDPMGT)
   1,2-Diacyl-sn-glycerol (dioctadecanoyl, n-C18:0) + UDPglucose -> H+ + Monoglucosyl-1,2 distearoylglycerol + UDP  (cytosol)

31. Stearoyl-UDP-glucosyltransferase diglucosyl (SUDPDGT)
   Monoglucosyl-1,2 distearoylglycerol + UDPglucose -> Diglucosyl-1,2 distearoylglycerol + H+ + UDP  (cytosol)

32. stearoyl-lipoteichoic acid synthesis (n=24), linked, unsubstituted (TECA1S180), EC 2.7.8.12
   24 CDPglycerol + Diglucosyl-1,2 distearoylglycerol <-> 24 CMP + 24 H+ + Stearoyllipoteichoic acid (n=24), linked, unsubstituted  (cytosol)

33. Stearoyl-lipoteichoic acsd synthesis n=24 linked glucose substituted (TECA2S180)
   Stearoyllipoteichoic acid (n=24), linked, unsubstituted + 24 UDPglucose <-> 24 H+ + Stearoyllipoteichoic acid (n=24), linked, glucose substituted + 24 UDP  (cytosol)

34. Stearoyl-lipoteichoic acid synthesis n=24 unlinked D-alanine substituted (TECA3S180)
   24 D-alanine + 24 ATP + Stearoyllipoteichoic acid (n=24), linked, unsubstituted -> 24 AMP + 24 H2O + 24 Diphosphate + Stearoyllipoteichoic acid (n=24), linked, D-alanine substituted  (cytosol)
   Genes: KA5_RS0107260

35. stearoyl-lipoteichoic acid synthesis (n=24), linked, N-acetylglucosamine substituted (TECA5S180), EC 2.7.8.-
   Stearoyllipoteichoic acid (n=24), linked, unsubstituted + 24 UDP-N-acetyl-alpha-D-glucosamine(2-) <-> 24 H+ + Stearoyllipoteichoic acid (n=24), linked, N-acetyl-D-glucosamine + 24 UDP  (cytosol)
   Genes: KA5_RS0100970

36. Tetradecanoyl-CoA(myristoyl)-glycerol-3-phosphate O-acyltransferase (TDG3PACT)
   Glycerol 3-phosphate + Tetradecanoyl-CoA (n-C14:0CoA) <-> 1-tetradecanoyl-sn-glycerol 3-phosphate + CoA  (cytosol)
   Genes: WP_002263268.1 or (KA5_RS0105310 and KA5_RS0100150)

37. DTDP-4-Dehydrorhamnose 3, 5-Epimerase (TDPDRE), EC 5.1.3.13
   dTDP-4-dehydro-6-deoxy-alpha-D-glucose(2-) -> dTDP-4-dehydro-6-deoxy-L-mannose(2-)  (cytosol)
   Genes: KA5_RS0106215 or WP_002264623.1

38. anteisoheptadecanoyl-lipoteichoic acid synthesis (n=24), linked, unsubstituted (TECA1SAI17), EC 2.7.8.12
   24 CDPglycerol + Diglucosyl-1,2 dianteisoheptadecanoylglycerol <-> Anteisoheptadecanoyllipoteichoic acid (n=24), linked, unsubstituted + 24 CMP + 24 H+  (cytosol)

39. Anteisoheptadecanoyl-lipoteichoic acid synthesis n=24 linked glucose substituted (TECA2SAI17)
   Anteisoheptadecanoyllipoteichoic acid (n=24), linked, unsubstituted + 24 UDPglucose <-> Anteisoheptadecanoyllipoteichoic acid (n=24), linked, glucose substituted + 24 H+ + 24 UDP  (cytosol)

40. Anteisoheptadecanoyl-lipoteichoic acid synthesis n=24 unlinked D-alanine substituted (TECA3SAI17)
   Anteisoheptadecanoyllipoteichoic acid (n=24), linked, unsubstituted + 24 D-alanine + 24 ATP -> Anteisoheptadecanoyllipoteichoic acid (n=24), linked, D-alanine substituted + 24 AMP + 24 H2O + 24 Diphosphate  (cytosol)
   Genes: KA5_RS0107260

41. anteisoheptadecanoyl-lipoteichoic acid synthesis (n=24), linked, N-acetylglucosamine substituted (TECA5SAI17), EC 2.7.8.-
   Anteisoheptadecanoyllipoteichoic acid (n=24), linked, unsubstituted + 24 UDP-N-acetyl-alpha-D-glucosamine(2-) <-> Anteisoheptadecanoyllipoteichoic acid (n=24), linked, N-acetyl-D-glucosamine + 24 H+ + 24 UDP  (cytosol)
   Genes: KA5_RS0100970

42. Myristoyl-lipoteichoic acid synthesis n=24 unlinked D-alanine substituted (TECA3S140)
   24 D-alanine + 24 ATP + Myristoyllipoteichoic acid (n=24), linked, unsubstituted -> 24 AMP + 24 H2O + Myristoyllipoteichoic acid (n=24), linked, D-alanine substituted + 24 Diphosphate  (cytosol)
   Genes: KA5_RS0107260

43. Palmitoyl-lipoteichoic acid synthesis n=24 unlinked D-alanine substituted (TECA3S160)
   24 D-alanine + 24 ATP + Palmitoyllipoteichoic acid (n=24), linked, unsubstituted -> 24 AMP + 24 H2O + Palmitoyllipoteichoic acid (n=24), linked, D-alanine substituted + 24 Diphosphate  (cytosol)
   Genes: KA5_RS0107260

44. Anteisopentadecanoyl-lipoteichoic acid synthesis n=24 unlinked D-alanine substituted (TECA3SAI15)
   Anteisopentadecanoyllipoteichoic acid (n=24), linked, unsubstituted + 24 D-alanine + 24 ATP -> Anteisopentadecanoyllipoteichoic acid (n=24), linked, D-alanine substituted + 24 AMP + 24 H2O + 24 Diphosphate  (cytosol)
   Genes: KA5_RS0107260

45. Isotetradecanoyl-lipoteichoic acid synthesis n=24 unlinked D-alanine substituted (TECA3SI14)
   24 D-alanine + 24 ATP + Isotetradecanoyllipoteichoic acid (n=24), linked, unsubstituted -> 24 AMP + 24 H2O + Isotetradecanoyllipoteichoic acid (n=24), linked, D-alanine substituted + 24 Diphosphate  (cytosol)
   Genes: KA5_RS0107260

46. Isopentadecanoyl-lipoteichoic acid synthesis n=24 unlinked D-alanine substituted (TECA3SI15)
   24 D-alanine + 24 ATP + Isopentadecanoyllipoteichoic acid (n=24), linked, unsubstituted -> 24 AMP + 24 H2O + Isopentadecanoyllipoteichoic acid (n=24), linked, D-alanine substituted + 24 Diphosphate  (cytosol)
   Genes: KA5_RS0107260

47. Isohexadecanoyl-lipoteichoic acid synthesis n=24 unlinked D-alanine substituted (TECA3SI16)
   24 D-alanine + 24 ATP + Isohexadecanoyllipoteichoic acid (n=24), linked, unsubstituted -> 24 AMP + 24 H2O + Isohexadecanoyllipoteichoic acid (n=24), linked, D-alanine substituted + 24 Diphosphate  (cytosol)
   Genes: KA5_RS0107260

48. myristoyl-lipoteichoic acid synthesis (n=24), linked, N-acetylglucosamine substituted (TECA5S140), EC 2.7.8.-
   Myristoyllipoteichoic acid (n=24), linked, unsubstituted + 24 UDP-N-acetyl-alpha-D-glucosamine(2-) <-> 24 H+ + Myristoyllipoteichoic acid (n=24), linked, N-acetyl-D-glucosamine + 24 UDP  (cytosol)
   Genes: KA5_RS0100970

49. palmitoyl-lipoteichoic acid synthesis (n=24), linked, N-acetylglucosamine substituted (TECA5S160), EC 2.7.8.-
   Palmitoyllipoteichoic acid (n=24), linked, unsubstituted + 24 UDP-N-acetyl-alpha-D-glucosamine(2-) <-> 24 H+ + Palmitoyllipoteichoic acid (n=24), linked, N-acetyl-D-glucosamine + 24 UDP  (cytosol)
   Genes: KA5_RS0100970

50. anteisopentadecanoyl-lipoteichoic acid synthesis (n=24), linked, N-acetylglucosamine substituted (TECA5SAI15), EC 2.7.8.-
   Anteisopentadecanoyllipoteichoic acid (n=24), linked, unsubstituted + 24 UDP-N-acetyl-alpha-D-glucosamine(2-) <-> Anteisopentadecanoyllipoteichoic acid (n=24), linked, N-acetyl-D-glucosamine + 24 H+ + 24 UDP  (cytosol)
   Genes: KA5_RS0100970

51. isotetradecanoyl-lipoteichoic acid synthesis (n=24), linked, N-acetylglucosamine substituted (TECA5SI14), EC 2.7.8.-
   Isotetradecanoyllipoteichoic acid (n=24), linked, unsubstituted + 24 UDP-N-acetyl-alpha-D-glucosamine(2-) <-> 24 H+ + Isotetradecanoyllipoteichoic acid (n=24), linked, N-acetyl-D-glucosamine + 24 UDP  (cytosol)
   Genes: KA5_RS0100970

52. isopentadecanoyl-lipoteichoic acid synthesis (n=24), linked, N-acetylglucosamine substituted (TECA5SI15), EC 2.7.8.-
   Isopentadecanoyllipoteichoic acid (n=24), linked, unsubstituted + 24 UDP-N-acetyl-alpha-D-glucosamine(2-) <-> 24 H+ + Isopentadecanoyllipoteichoic acid (n=24), linked, N-acetyl-D-glucosamine + 24 UDP  (cytosol)
   Genes: KA5_RS0100970

53. isohexadecanoyl-lipoteichoic acid synthesis (n=24), linked, N-acetylglucosamine substituted (TECA5SI16), EC 2.7.8.-
   Isohexadecanoyllipoteichoic acid (n=24), linked, unsubstituted + 24 UDP-N-acetyl-alpha-D-glucosamine(2-) <-> 24 H+ + Isohexadecanoyllipoteichoic acid (n=24), linked, N-acetyl-D-glucosamine + 24 UDP  (cytosol)
   Genes: KA5_RS0100970

54. UDP-N-acetylenolpyruvoylglucosamine reductase (UAPGR), EC 1.1.1.158
   H+ + NADPH + UDP-N-acetyl-3-O-(1-carboxyvinyl)-D-glucosamine -> NADP+ + UDP-N-acetylmuramate  (cytosol)
   Genes: murB [WP_002262836.1] or KA5_RS0104190

55. UDP-N-acetylmuramoyl-L-alanine synthetase (UAMAS), EC 6.3.2.8
   L-alanine + ATP + UDP-N-acetylmuramate -> ADP + H+ + phosphate + UDP-N-acetylmuramoyl-L-alanine  (cytosol)
   Genes: KA5_RS0107460

56. UDP-N-acetylmuramoyl-L-alanyl-D-glutamate synthetase (UAMAGS), EC 6.3.2.9
   ATP + D-Glutamate + UDP-N-acetylmuramoyl-L-alanine -> ADP + H+ + phosphate + UDP-N-acetylmuramoyl-L-alanyl-D-glutamate  (cytosol)
   Genes: KA5_RS0102365 or WP_002283413.1

57. UDP-N-acetylmuramoyl-L-alanyl-D-glutamate:L-lysine ligase (AMAGLL)
   ATP + L-lysine + UDP-N-acetylmuramoyl-L-alanyl-D-glutamate <-> ADP + H+ + phosphate + UDP-N-acetylmuramoyl-L-alanyl-alpha-D-glutamyl-L-lysine  (cytosol)
   Genes: KA5_RS0101305 or WP_019313837.1

58. UDP-N-acetylmuramoyl-L-alanyl-D-glutamyl-meso-2,6-diaminopimelate synthetase (UAAGDS), EC 6.3.2.13
   meso-2,6-Diaminoheptanedioate + ATP + UDP-N-acetylmuramoyl-L-alanyl-D-glutamate -> ADP + H+ + phosphate + UDP-N-acetylmuramoyl-L-alanyl-D-gamma-glutamyl-meso-2,6-diaminopimelate  (cytosol)

59. UDP-N-acetylmuramoyl-L-alanyl-D-glutamyl-meso-2,6-diaminopimeloyl-D-alanyl-D-alanine synthetase (UGMDDS), EC 6.3.2.15
   D-Alanyl-D-alanine + ATP + UDP-N-acetylmuramoyl-L-alanyl-D-gamma-glutamyl-meso-2,6-diaminopimelate -> ADP + H+ + phosphate + UDP-N-acetylmuramoyl-L-alanyl-D-glutamyl-meso-2,6-diaminopimeloyl-D-alanyl-D-alanine  (cytosol)

60. Undecaprenyl diphosphate synthase (UDCPDPS), EC 2.5.1.31
   Farnesyl diphosphate + 8 Isopentenyl diphosphate -> 8 Diphosphate + Undecaprenyl diphosphate  (cytosol)
   Genes: KA5_RS0107620

Genes: KA5_RS0100970, KA5_RS0107260, KA5_RS0107275, dltC, KA5_RS0107265, KA5_RS0107270, KA5_RS0101305, WP_019313837.1, KA5_RS0101930, mraY, WP_032506776.1, KA5_RS0100255, KA5_RS0107010, KA5_RS0101520, WP_002263268.1, KA5_RS0105310, KA5_RS0100150, KA5_RS0101985, KA5_RS0108470, KA5_RS0108280, KA5_RS0106215, WP_002264623.1, KA5_RS0102370, I6L88_RS06330, KA5_RS0102365, WP_002283413.1, KA5_RS0107460, murB, KA5_RS0104190, KA5_RS0100960, WP_002262750.1, KA5_RS0107620